One subsystem of Result_M_acetivorans_iMB745 (ankueken/SCC), a genome-scale metabolic model of Methanosarcina acetivorans C2A: 4 reactions and 5 genes.
The model file names no subsystems; reactions are grouped by the subsystem or pathway that their identifiers have in BiGG, VMH, KEGG or MetaCyc, so a group may be only a fragment of its pathway.

1. (S)-alpha-hydroxyglutarate dehydrogenase, EC 1.1.1.272, 1.1.1.399, 1.1.1.
   (S)-2-Hydroxyglutarate + NAD+ <=> 2-Oxoglutarate + H+ + NADH  (cytosol)

2. Phosphoserine transaminase, EC 2.6.1.52
   2-Oxoglutarate + pser-L <=> 3-Phosphohydroxypyruvate + glu-L  (cytosol)
   Genes: MA_RS11965 [MA2304]

3. Phosphoglycerate dehydrogenase, EC 1.1.1.95
   3-Phospho-D-glycerate + NAD+ <=> 3-Phosphohydroxypyruvate + H+ + NADH  (cytosol)
   Genes: serA [MA0592]

4. PSP L, EC 3.1.3.3
   H2O + pser-L => Phosphate + ser-L  (cytosol)
   Genes: MA_RS03560 [MA0678] or MA_RS23140 [MA4428] or serB [MA4429]

Genes: serA, MA_RS11965, MA_RS03560, MA_RS23140, serB

Subsystem: Glycine and Serine Metabolism